One subsystem of Automatically generated from KEGG database (eljungqvist/eciGEL), a genome-scale metabolic model of an organism or community that the file does not name: 10 reactions and 5 genes.

1. 1D-myo-inositol 1-phosphate phosphohydrolase, EC 3.1.3.25
   H2O + Inositol 1-phosphate → Orthophosphate + myo-Inositol  (cytosol)
   Genes: IB49_15620
   Note: Included by getKEGGModelForOrganism (using HMMs)

2. 1D-myo-inositol 4-phosphate phosphohydrolase, EC 3.1.3.25
   H2O + myo-Inositol 4-phosphate → Orthophosphate + myo-Inositol  (cytosol)
   Genes: IB49_15620
   Note: Included by getKEGGModelForOrganism (using HMMs)

3. 2-Deoxy-5-keto-D-gluconic acid 6-phosphate Dihydroxyacetone phosphate-lyase, EC 4.1.2.29
   2-Deoxy-5-keto-D-gluconic acid 6-phosphate → Glycerone phosphate + 3-Oxopropanoate  (cytosol)
   Genes: IB49_09485
   Note: Included by getKEGGModelForOrganism (using HMMs)

4. 2-Deoxy-5-keto-D-gluconic acid 6-phosphate Dihydroxyacetone phosphate-lyase (reversible), EC 4.1.2.29
   Glycerone phosphate + 3-Oxopropanoate → 2-Deoxy-5-keto-D-gluconic acid 6-phosphate  (cytosol)
   Genes: IB49_09485
   Note: Included by getKEGGModelForOrganism (using HMMs)

5. ATP:5-dehydro-2-deoxy-D-gluconate 6-phosphotransferase (reversible), EC 2.7.1.92
   ADP + 2-Deoxy-5-keto-D-gluconic acid 6-phosphate → ATP + 2-Deoxy-5-keto-D-gluconic acid  (cytosol)
   Genes: IB49_01640
   Note: Included by getKEGGModelForOrganism (using HMMs)

6. ATP:5-dehydro-2-deoxy-D-gluconate 6-phosphotransferase, EC 2.7.1.92
   ATP + 2-Deoxy-5-keto-D-gluconic acid → ADP + 2-Deoxy-5-keto-D-gluconic acid 6-phosphate  (cytosol)
   Genes: IB49_01640
   Note: Included by getKEGGModelForOrganism (using HMMs)

7. 1D-chiro-inositol:NAD+ oxidoreductase, EC 1.1.1.369
   NAD+ + 1D-chiro-Inositol → NADH + H+ + 1-Keto-D-chiro-inositol  (cytosol)
   Genes: IB49_02295
   Note: Included by getKEGGModelForOrganism (using HMMs)

8. 1D-chiro-inositol:NAD+ oxidoreductase (reversible), EC 1.1.1.369
   NADH + H+ + 1-Keto-D-chiro-inositol → NAD+ + 1D-chiro-Inositol  (cytosol)
   Genes: IB49_02295
   Note: Included by getKEGGModelForOrganism (using HMMs)

9. scyllo-inositol:NADP+ oxidoreductase, EC 1.1.1.371, 1.1.1.-
   NADP+ + scyllo-Inositol → NADPH + H+ + 2,4,6/3,5-Pentahydroxycyclohexanone  (cytosol)
   Genes: IB49_08635
   Note: Included by getKEGGModelForOrganism (using HMMs)

10. scyllo-inositol:NADP+ oxidoreductase (reversible), EC 1.1.1.371, 1.1.1.-
   NADPH + H+ + 2,4,6/3,5-Pentahydroxycyclohexanone → NADP+ + scyllo-Inositol  (cytosol)
   Genes: IB49_08635
   Note: Included by getKEGGModelForOrganism (using HMMs)

Subsystem: Inositol phosphate metabolism